Lipid Metabolism:Fatty acid metabolism(mufa) in an organism or community that the file does not name
Subsystem of iCY1106 (Fxe/biomodels), a genome-scale metabolic model of an organism or community that the file does not name. It holds 4 reactions and 11 genes.

- 6 coenzyme a + 7 nad+ + 7 water + 6 Flavin adenine dinucleotide oxidized + hexadecenoyl-CoA -> 8 acetyl coenzyme a + 7 nicotinamide adenine dinucleotide phosphate + 7 H+ + 6 Flavin adenine dinucleotide reduced in the mitochondrion. c161 Oxidation (EC 1.3.3.6, 4.2.1.17, 1.1.1.35, 2.3.1.16), encoded by (MA-067-75 and MA-173-111 and MA-326-201) or (MA-067-75 and MA-173-111 and MA-101-233) or (MA-067-75 and MA-173-111 and MA-189-293) or (MA-067-75 and MA-139-12 and MA-326-201) or (MA-067-75 and MA-139-12 and MA-101-233) or (MA-067-75 and MA-139-12 and MA-189-293) or (MA-101-86 and MA-139-12 and MA-326-201) or (MA-101-86 and MA-139-12 and MA-101-233) or (MA-101-86 and MA-139-12 and MA-189-293) or (MA-112-17 and MA-139-12 and MA-326-201) or (MA-112-17 and MA-139-12 and MA-101-233) or (MA-112-17 and MA-139-12 and MA-189-293) or (MA-112-171 and MA-139-12 and MA-326-201) or (MA-112-171 and MA-139-12 and MA-101-233) or (MA-112-171 and MA-139-12 and MA-189-293) or (MA-120-1 and MA-139-12 and MA-326-201) or (MA-120-1 and MA-139-12 and MA-101-233) or (MA-120-1 and MA-139-12 and MA-189-293) or (MA-153-685 and MA-139-12 and MA-326-201) or (MA-153-685 and MA-139-12 and MA-101-233) or (MA-153-685 and MA-139-12 and MA-189-293).
- 8 coenzyme a + 9 nad+ + 9 water + 8 Flavin adenine dinucleotide oxidized + Icosenoyl-CoA -> 10 acetyl coenzyme a + 9 nicotinamide adenine dinucleotide phosphate + 9 H+ + 8 Flavin adenine dinucleotide reduced in the mitochondrion. c201 Oxidation (EC 1.3.3.6, 4.2.1.17, 1.1.1.35, 2.3.1.16), encoded by (MA-067-75 and MA-173-111 and MA-326-201) or (MA-067-75 and MA-173-111 and MA-101-233) or (MA-067-75 and MA-173-111 and MA-189-293) or (MA-067-75 and MA-139-12 and MA-326-201) or (MA-067-75 and MA-139-12 and MA-101-233) or (MA-067-75 and MA-139-12 and MA-189-293) or (MA-101-86 and MA-139-12 and MA-326-201) or (MA-101-86 and MA-139-12 and MA-101-233) or (MA-101-86 and MA-139-12 and MA-189-293) or (MA-112-17 and MA-139-12 and MA-326-201) or (MA-112-17 and MA-139-12 and MA-101-233) or (MA-112-17 and MA-139-12 and MA-189-293) or (MA-112-171 and MA-139-12 and MA-326-201) or (MA-112-171 and MA-139-12 and MA-101-233) or (MA-112-171 and MA-139-12 and MA-189-293) or (MA-120-1 and MA-139-12 and MA-326-201) or (MA-120-1 and MA-139-12 and MA-101-233) or (MA-120-1 and MA-139-12 and MA-189-293) or (MA-153-685 and MA-139-12 and MA-326-201) or (MA-153-685 and MA-139-12 and MA-101-233) or (MA-153-685 and MA-139-12 and MA-189-293).
- 8 coenzyme a + 8 nad+ + 9 water + 6 Flavin adenine dinucleotide oxidized + linoleoyl-CoA -> 10 acetyl coenzyme a + 8 nicotinamide adenine dinucleotide phosphate + 9 H+ + 6 Flavin adenine dinucleotide reduced in the mitochondrion. c182 Oxidation (EC 1.3.3.6, 4.2.1.17, 1.1.1.35, 2.3.1.16), encoded by (MA-067-75 and MA-173-111 and MA-326-201) or (MA-067-75 and MA-173-111 and MA-101-233) or (MA-067-75 and MA-173-111 and MA-189-293) or (MA-067-75 and MA-139-12 and MA-326-201) or (MA-067-75 and MA-139-12 and MA-101-233) or (MA-067-75 and MA-139-12 and MA-189-293) or (MA-101-86 and MA-139-12 and MA-326-201) or (MA-101-86 and MA-139-12 and MA-101-233) or (MA-101-86 and MA-139-12 and MA-189-293) or (MA-112-17 and MA-139-12 and MA-326-201) or (MA-112-17 and MA-139-12 and MA-101-233) or (MA-112-17 and MA-139-12 and MA-189-293) or (MA-112-171 and MA-139-12 and MA-326-201) or (MA-112-171 and MA-139-12 and MA-101-233) or (MA-112-171 and MA-139-12 and MA-189-293) or (MA-120-1 and MA-139-12 and MA-326-201) or (MA-120-1 and MA-139-12 and MA-101-233) or (MA-120-1 and MA-139-12 and MA-189-293) or (MA-153-685 and MA-139-12 and MA-326-201) or (MA-153-685 and MA-139-12 and MA-101-233) or (MA-153-685 and MA-139-12 and MA-189-293).
- 7 coenzyme a + 8 nad+ + 8 water + 7 Flavin adenine dinucleotide oxidized + octadecenoyl-coa -> 9 acetyl coenzyme a + 8 nicotinamide adenine dinucleotide phosphate + 9 H+ + 7 Flavin adenine dinucleotide reduced in the mitochondrion. c181 Oxidation (EC 1.3.3.6, 4.2.1.17, 1.1.1.35, 2.3.1.16), encoded by (MA-067-75 and MA-173-111 and MA-326-201) or (MA-067-75 and MA-173-111 and MA-101-233) or (MA-067-75 and MA-173-111 and MA-189-293) or (MA-067-75 and MA-139-12 and MA-326-201) or (MA-067-75 and MA-139-12 and MA-101-233) or (MA-067-75 and MA-139-12 and MA-189-293) or (MA-101-86 and MA-139-12 and MA-326-201) or (MA-101-86 and MA-139-12 and MA-101-233) or (MA-101-86 and MA-139-12 and MA-189-293) or (MA-112-17 and MA-139-12 and MA-326-201) or (MA-112-17 and MA-139-12 and MA-101-233) or (MA-112-17 and MA-139-12 and MA-189-293) or (MA-112-171 and MA-139-12 and MA-326-201) or (MA-112-171 and MA-139-12 and MA-101-233) or (MA-112-171 and MA-139-12 and MA-189-293) or (MA-120-1 and MA-139-12 and MA-326-201) or (MA-120-1 and MA-139-12 and MA-101-233) or (MA-120-1 and MA-139-12 and MA-189-293) or (MA-153-685 and MA-139-12 and MA-326-201) or (MA-153-685 and MA-139-12 and MA-101-233) or (MA-153-685 and MA-139-12 and MA-189-293).